Cardiolipin Biosynthesis CL(18:2(9Z,12Z)/20:2(11Z,14Z)/20:3(11Z,14Z,17Z)/20:2(11Z,14Z)) (SMP0218038)

Organism: Homo sapiens
Category: Metabolite Pathway / Metabolic

Summary:
Cardiolipin (CL) is an important component of the inner mitochondrial membrane where it constitutes about 20% of the total lipid composition. It is essential for the optimal function of numerous enzymes that are involved in mitochondrial energy metabolism (Wikipedia). Cardiolipin biosynthesis occurs mainly in the mitochondria, but there also exists an alternative synthesis route for CDP-diacylglycerol that takes place in the endoplasmic reticulum. This second route may supplement this pathway. All membrane-localized enzymes are coloured dark green in the image. First, dihydroxyacetone phosphate (or glycerone phosphate) from glycolysis is used by the cytosolic enzyme glycerol-3-phosphate dehydrogenase [NAD(+)] to synthesize sn-glycerol 3-phosphate. Second, the mitochondrial outer membrane enzyme glycerol-3-phosphate acyltransferase esterifies an acyl-group to the sn-1 position of sn-glycerol 3-phosphate to form 1-acyl-sn-glycerol 3-phosphate (lysophosphatidic acid or LPA). Third, the enzyme 1-acyl-sn-glycerol-3-phosphate acyltransferase converts LPA into phosphatidic acid (PA or 1,2-diacyl-sn-glycerol 3-phosphate) by esterifying an acyl-group to the sn-2 position of the glycerol backbone. PA is then transferred to the inner mitochondrial membrane to continue cardiolipin synthesis. Fourth, magnesium-dependent phosphatidate cytidylyltransferase catalyzes the conversion of PA into CDP-diacylglycerol. Fifth, CDP-diacylglycerol--glycerol-3-phosphate 3-phosphatidyltransferase synthesizes phosphatidylglycerophosphate (PGP). Sixth, phosphatidylglycerophosphatase and protein-tyrosine phosphatase dephosphorylates PGP to form phosphatidylglycerol (PG). Last, cardiolipin synthase catalyzes the synthesis of cardiolipin by transferring a phosphatidyl group from a second CDP-diacylglycerol to PG. It requires a divalent metal cation cofactor.

References:
PMID 16678169, PMID 21173190, PMID 22409430, PMID 18238778, PMID 16460752, PMID 24549054, PMID 7772607, PMID 14702039, PMID 17974005